Transport in Bifidobacterium adolescentis ATCC 15703
Subsystem of Bifidobacterium_adolescentis_ATCC_15703_BiGG (Anna-cell/mimeco), a genome-scale metabolic model of Bifidobacterium adolescentis ATCC 15703. It holds 68 reactions and 47 genes.
The model file names no subsystems; reactions are grouped by the subsystem or pathway that their identifiers have in BiGG, VMH, KEGG or MetaCyc, so a group may be only a fragment of its pathway.

- H+ [extracellular space] + 2-Phosphoglycolate [extracellular space] ⇌ 2-Phosphoglycolate [cytosol] + H+ [cytosol]. 2 Phosphoglycolate transport inout via proton symport, no gene assigned.
- 4-Hydroxy-L-threonine [extracellular space] ⇌ 4-Hydroxy-L-threonine [periplasm]. 4-hydroxy-L-threonine transport, no gene assigned.
- L Arabinitol [extracellular space] ⇌ L Arabinitol [cytosol]. L arabinitol transport via passive diffusion, no gene assigned.
- Putrescine [cytosol] + Agmatine [periplasm] ⇌ Agmatine [cytosol] + Putrescine [periplasm]. Agmatine/putrescine antiporter (periplasm), encoded by BAD_RS00445.
- ATP [cytosol] + H2O [cytosol] + L-Alanine [extracellular space] → ADP [cytosol] + L-Alanine [cytosol] + H+ [cytosol] + Phosphate [cytosol]. L-alanine transport via ABC system, encoded by BAD_RS02375 and BAD_RS02365 and BAD_RS02370 and BAD_RS02355 and WP_041777262.1.
- ATP [cytosol] + H2O [cytosol] + L-Arabinose [extracellular space] → ADP [cytosol] + L-Arabinose [cytosol] + H+ [cytosol] + Phosphate [cytosol]. L-arabinose transport via ABC system (EC 3.6.3.17), encoded by BAD_RS06825 and BAD_RS02260 and WP_011742929.1.
- L-Arabinose [extracellular space] + H+ [extracellular space] ⇌ L-Arabinose [cytosol] + H+ [cytosol]. L-arabinose transport via proton symport, encoded by BAD_RS06280.
- ATP [cytosol] + Calcium [cytosol] + H2O [cytosol] → ADP [cytosol] + H+ [cytosol] + Phosphate [cytosol] + Calcium [extracellular space]. Calcium efflux  via ABC system (EC 3.6.3, 3.6.3.8), encoded by BAD_RS08320.
- H+ [extracellular space] + L-Citrulline [extracellular space] ⇌ L-Citrulline [cytosol] + H+ [cytosol]. Citrulline reversible transport via proton symport, no gene assigned.
- Co2+ [cytosol] ⇌ Co2+ [extracellular space]. Cobalt (Co+2) transport via diffusion (extracellular to cytoplasm), no gene assigned.
- D-Alanine [extracellular space] + H+ [extracellular space] ⇌ D-Alanine [cytosol] + H+ [cytosol]. D-alanine transport via proton symport, encoded by WP_050731473.1.
- H+ [extracellular space] + Dextrin [extracellular space] → H+ [cytosol] + Dextrin [cytosol]. Dextrin transport in via proton symport, no gene assigned.
- Dihydroxyacetone [extracellular space] ⇌ Dihydroxyacetone [cytosol]. Dihydroxyacetone transport via facilitated diffusion, no gene assigned.
- ATP [cytosol] + H2O [cytosol] + Cys-Gly [extracellular space] → ADP [cytosol] + Cys-Gly [cytosol] + H+ [cytosol] + Phosphate [cytosol]. Dipeptide transport via ABC system  cgly, encoded by BAD_RS05635 and BAD_RS02555 and BAD_RS05640 and BAD_RS05645.
- H+ [extracellular space] + D-Serine [extracellular space] ⇌ H+ [cytosol] + D-Serine [cytosol]. D-serine transport via proton symport, encoded by WP_050731473.1.
- ATP [cytosol] + H2O [cytosol] + Ethanesulfonate [extracellular space] → ADP [cytosol] + H+ [cytosol] + Phosphate [cytosol] + Ethanesulfonate [cytosol]. Ethanesulfonate transport via ABC system, no gene assigned.
- ATP [cytosol] + H2O [cytosol] + Fe2+ [extracellular space] → ADP [cytosol] + Fe2+ [cytosol] + H+ [cytosol] + Phosphate [cytosol]. Iron (II) transport via ABC system, encoded by obgE or WP_041777359.1 or (BAD_RS03325 and BAD_RS06295).
- ATP [cytosol] + H2O [cytosol] + Fe3+ [extracellular space] → ADP [cytosol] + Fe3+ [cytosol] + H+ [cytosol] + Phosphate [cytosol]. Iron (III) transport via ABC system (EC 3.6.3.30), encoded by BAD_RS03325 and BAD_RS06295.
- H+ [extracellular space] + Folate [extracellular space] ⇌ H+ [cytosol] + Folate [cytosol]. Folate transport via proton simport, no gene assigned.
- Fumarate [extracellular space] + H+ [extracellular space] ⇌ Fumarate [cytosol] + H+ [cytosol]. Fumarate reversible transport via symport, no gene assigned.
- H+ [extracellular space] + D Gluconate [extracellular space] → H+ [cytosol] + D Gluconate [cytosol]. D gluconate transport via proton symport, encoded by BAD_RS01045.
- D-Gluconate [extracellular space] + H+ [extracellular space] ⇌ D-Gluconate [cytosol] + H+ [cytosol]. D-gluconate transport via proton symport, reversible, encoded by BAD_RS01045.
- D-Glucuronate [extracellular space] + H+ [extracellular space] ⇌ D-Glucuronate [cytosol] + H+ [cytosol]. D-glucuronate transport via proton symport, reversible, no gene assigned.
- ATP [cytosol] + H2O [cytosol] + L-Glutamine [extracellular space] → ADP [cytosol] + L-Glutamine [cytosol] + H+ [cytosol] + Phosphate [cytosol]. L-glutamine transport via ABC system (EC 3.6.3.21), encoded by BAD_RS02685 and BAD_RS02690 and BAD_RS03075 and BAD_RS02700.
- ATP [cytosol] + H2O [cytosol] + L-Glutamate [extracellular space] → ADP [cytosol] + L-Glutamate [cytosol] + H+ [cytosol] + Phosphate [cytosol]. L-glutamate transport via ABC system (EC 3.6.3.21), encoded by BAD_RS03075 and BAD_RS03070.
- ATP [cytosol] + H2O [cytosol] + Beta-1,3/1,4-glucan (Barley, n=6, Glc beta1->3,4 Glc) [extracellular space] → ADP [cytosol] + H+ [cytosol] + Phosphate [cytosol] + Beta-1,3/1,4-glucan (Barley, n=6, Glc beta1->3,4 Glc) [cytosol]. Glucan transport via ATP transporter, no gene assigned.
- ATP [cytosol] + H2O [cytosol] + Beta-1,3/1,4-glucan (Barley, n=4, Glc beta1->3,4 Glc) [extracellular space] → ADP [cytosol] + H+ [cytosol] + Phosphate [cytosol] + Beta-1,3/1,4-glucan (Barley, n=4, Glc beta1->3,4 Glc) [cytosol]. Glucan transport via ATP transporter, no gene assigned.
- Glycerol 3-phosphate [extracellular space] + H+ [extracellular space] → Glycerol 3-phosphate [cytosol] + H+ [cytosol]. Glycerol 3 phosphate transport in via proton symport, no gene assigned.
- H+ [periplasm] + Hexadecanoate (n-C16:0) [periplasm] → H+ [cytosol] + Hexadecanoate (n-C16:0) [cytosol]. Hexadecanoate transport via proton symport, encoded by BAD_RS07185.
- H+ [extracellular space] + L-Histidine [extracellular space] ⇌ H+ [cytosol] + L-Histidine [cytosol]. L histidine reversible transport via proton symport, encoded by BAD_RS00445 or BAD_RS07485.
- Indole 3 acetaldehyde [cytosol] ⇌ Indole 3 acetaldehyde [extracellular space]. Indoleacetaldehyde transport  extracellular, no gene assigned.
- ATP [cytosol] + H2O [cytosol] + L-Isoleucine [extracellular space] → ADP [cytosol] + H+ [cytosol] + L-Isoleucine [cytosol] + Phosphate [cytosol]. L-isoleucine transport via ABC system, encoded by BAD_RS02375 and BAD_RS02365 and BAD_RS02370 and BAD_RS02355 and WP_041777262.1.
- H+ [extracellular space] + L-Isoleucine [extracellular space] ⇌ H+ [cytosol] + L-Isoleucine [cytosol]. L isoleucine reversible transport via proton symport, encoded by BAD_RS03395 and WP_011743069.1.
- H+ [extracellular space] + Myo-Inositol [extracellular space] ⇌ H+ [cytosol] + Myo-Inositol [cytosol]. Inositol transport in via proton symport, no gene assigned.
- Potassium [extracellular space] → Potassium [cytosol]. Potassium transport via uniport (facilitated diffusion), encoded by BAD_RS05160.
- ATP [cytosol] + H2O [cytosol] + L-Leucine [extracellular space] → ADP [cytosol] + H+ [cytosol] + L-Leucine [cytosol] + Phosphate [cytosol]. L-leucine transport via ABC system, encoded by BAD_RS02375 and BAD_RS02365 and BAD_RS02370 and BAD_RS02355 and WP_041777262.1.
- H+ [extracellular space] + L-Leucine [extracellular space] ⇌ H+ [cytosol] + L-Leucine [cytosol]. L leucine reversible transport via proton symport, encoded by BAD_RS03395 and WP_011743069.1.
- L-Lactate [cytosol] + H+ [extracellular space] → H+ [cytosol] + L-Lactate [extracellular space]. L LACt3, encoded by BAD_RS05940.
- ATP [cytosol] + H2O [cytosol] + Laminaribiose [extracellular space] → ADP [cytosol] + H+ [cytosol] + Phosphate [cytosol] + Laminaribiose [cytosol]. Laminoribiose transport via ABC-transporter, no gene assigned.
- ATP [cytosol] + H2O [cytosol] + Maltoheptaose [extracellular space] → ADP [cytosol] + H+ [cytosol] + Maltoheptaose [cytosol] + Phosphate [cytosol]. MALTHPabc, no gene assigned.
- H+ [extracellular space] + D-Mannose 6-phosphate [extracellular space] ⇌ H+ [cytosol] + D-Mannose 6-phosphate [cytosol]. MAN6P transport inout via proton symport, no gene assigned.
- ATP [cytosol] + H2O [cytosol] + L-Methionine [extracellular space] → ADP [cytosol] + H+ [cytosol] + L-Methionine [cytosol] + Phosphate [cytosol]. L-methionine transport via ABC system, encoded by WP_011743578.1 and BAD_RS06690 and BAD_RS06700 and BAD_RS06685.
- ATP [cytosol] + H2O [cytosol] + Magnesium [extracellular space] → ADP [cytosol] + H+ [cytosol] + Magnesium [cytosol] + Phosphate [cytosol]. Magnesium transport via ABC system (EC 3.6.3.2), encoded by BAD_RS04635.
- H+ [extracellular space] + Mn2+ [extracellular space] → H+ [cytosol] + Mn2+ [cytosol]. Manganese transport in via proton symport, encoded by BAD_RS07370.
- Sodium [cytosol] + 2 H+ [extracellular space] → 2 H+ [cytosol] + Sodium [extracellular space]. Sodium proton antiporter (H:NA is 2), encoded by nhaA.
- H+ [periplasm] + Undecaprenyl diphosphate galactose-rhamnose-mannose-abequose-acetyl [cytosol] → H+ [cytosol] + Undecaprenyl diphosphate galactose-rhamnose-mannose-abequose-acetyl [periplasm]. O-antigen unit (O5) translocase, no gene assigned.
- Undecaprenyl diphosphate galactose-rhamnose-mannose-abequose-acetyl [periplasm] → Undecaprenyl diphosphate galactose-rhamnose-mannose-abequose-acetyl [extracellular space]. O-antigen unit (O5) translocase, no gene assigned.
- H+ [extracellular space] + L-Phenylalanine [extracellular space] ⇌ H+ [cytosol] + L-Phenylalanine [cytosol]. L phenylalanine reversible transport via proton symport, encoded by BAD_RS00445.
- ATP [cytosol] + H2O [cytosol] + Phosphate [extracellular space] → ADP [cytosol] + H+ [cytosol] + 2 Phosphate [cytosol]. Phosphate transport via ABC system (EC 3.6.3.27), encoded by pstB.
- H+ [extracellular space] + Raffinose [extracellular space] → H+ [cytosol] + Raffinose [cytosol]. Raffinose transport in via proton symport, no gene assigned.
- H+ [extracellular space] + Riboflavin [extracellular space] → H+ [cytosol] + Riboflavin [cytosol]. Riboflavin transport in via proton symport, no gene assigned.
- H+ [extracellular space] + L-Serine [extracellular space] ⇌ H+ [cytosol] + L-Serine [cytosol]. L serine reversible transport via proton symport, encoded by WP_050731473.1.
- H+ [extracellular space] + Shikimate [extracellular space] ⇌ H+ [cytosol] + Shikimate [cytosol]. SKMt2, encoded by BAD_RS00425.
- ATP [cytosol] + H2O [cytosol] + Spermidine [extracellular space] → ADP [cytosol] + H+ [cytosol] + Phosphate [cytosol] + Spermidine [cytosol]. Spermidine transport via ABC system (EC 3.6.3.31), no gene assigned.
- H+ [extracellular space] + L-Tryptophan [extracellular space] ⇌ H+ [cytosol] + L-Tryptophan [cytosol]. L tryptophan reversible transport via proton symport, encoded by BAD_RS00445.
- H+ [extracellular space] + L-Tyrosine [extracellular space] ⇌ H+ [cytosol] + L-Tyrosine [cytosol]. L tyrosine reversible transport via proton symport, encoded by BAD_RS00445.
- H+ [extracellular space] + Uracil [extracellular space] → H+ [cytosol] + Uracil [cytosol]. Uracil transport in via proton symport, encoded by BAD_RS03305.
- ATP [cytosol] + H2O [cytosol] + L-Valine [extracellular space] → ADP [cytosol] + H+ [cytosol] + Phosphate [cytosol] + L-Valine [cytosol]. L-valine transport via ABC system, encoded by BAD_RS02375 and BAD_RS02365 and BAD_RS02370 and BAD_RS02355 and WP_041777262.1.
- H+ [extracellular space] + L-Valine [extracellular space] ⇌ H+ [cytosol] + L-Valine [cytosol]. L valine reversible transport via proton symport, encoded by BAD_RS03395 and WP_011743069.1.
- H+ [extracellular space] + Xanthine [extracellular space] → H+ [cytosol] + Xanthine [cytosol]. Xanthine transport in via proton symport, encoded by BAD_RS03685 or BAD_RS04985.
- ATP [cytosol] + H2O [cytosol] + Xylotriose [extracellular space] → ADP [cytosol] + H+ [cytosol] + Phosphate [cytosol] + Xylotriose [cytosol]. Xylotriose ABC transport, no gene assigned.
- ATP [cytosol] + H2O [cytosol] + Xylan (4 backbone units, 1 glcur side chain) [extracellular space] → ADP [cytosol] + H+ [cytosol] + Phosphate [cytosol] + Xylan (4 backbone units, 1 glcur side chain) [cytosol]. Oligo-xylan ABC transport, no gene assigned.
- ATP [cytosol] + H2O [cytosol] + Xylobiose [extracellular space] → ADP [cytosol] + H+ [cytosol] + Phosphate [cytosol] + Xylobiose [cytosol]. Xylobiose ABC transport, no gene assigned.
- H+ [extracellular space] + D-Xylose [extracellular space] → H+ [cytosol] + D-Xylose [cytosol]. D-xylose transport in via proton symport, encoded by WP_041777557.1.
- Citrate [extracellular space] + H+ [extracellular space] + Zinc [extracellular space] → Citrate [cytosol] + H+ [cytosol] + Zinc [cytosol]. Citrate transport in via Zn complex, no gene assigned.
- Zinc [cytosol] + H+ [extracellular space] + Potassium [extracellular space] → H+ [cytosol] + Potassium [cytosol] + Zinc [extracellular space]. Zinc transport out via antiport, encoded by BAD_RS05915.
- ATP [cytosol] + H2O [cytosol] + Cu2+ [extracellular space] → ADP [cytosol] + Cu2+ [cytosol] + H+ [cytosol] + Phosphate [cytosol]. Copper transport via ABC system (EC 3.6.3.4), no gene assigned.
- ATP [cytosol] + Cu2+ [cytosol] + H2O [cytosol] → ADP [cytosol] + H+ [cytosol] + Phosphate [cytosol] + Cu2+ [extracellular space]. Copper export via ATPase (EC 3.6.3.4), encoded by BAD_RS06905.

Genes: BAD_RS00445, BAD_RS02375, BAD_RS02365, BAD_RS02370, BAD_RS02355, WP_041777262.1, BAD_RS06825, BAD_RS02260, WP_011742929.1, BAD_RS06280, BAD_RS08320, BAD_RS06905, WP_050731473.1, BAD_RS05635, BAD_RS02555, BAD_RS05640, BAD_RS05645, obgE, WP_041777359.1, BAD_RS03325, BAD_RS06295, BAD_RS01045, BAD_RS02685, BAD_RS02690, BAD_RS03075, BAD_RS02700, BAD_RS03070, BAD_RS07185, BAD_RS07485, BAD_RS03395, WP_011743069.1, BAD_RS05160, BAD_RS05940, WP_011743578.1, BAD_RS06690, BAD_RS06700, BAD_RS06685, BAD_RS04635, BAD_RS07370, nhaA, pstB, BAD_RS00425, BAD_RS03305, BAD_RS03685, BAD_RS04985, WP_041777557.1, BAD_RS05915